One subsystem of AGORA2 Escherichia coli BL21DE3, a genome-scale metabolic model of Escherichia coli BL21DE3, version 2.01: 32 reactions and 37 genes.

1. acyl-CoA dehydrogenase (Isobutiryl-CoA), EC 1.3.8.1
   2 isobutyryl-CoA(4-) + O2 => 2 2-Methylprop-2-enoyl-CoA + 2 H2O  (cytosol)
   Genes: B21_RS01140

2. (2S)-alpha-Leucine 2,3-aminomutase
   L-leucine <=> (3R)-beta-Leucine  (cytosol)
   Genes: B21_RS11370

3. dihydroxy-acid dehydratase (2,3-dihydroxy-3-methylbutanoate), EC 4.2.1.9
   (R)-2,3-Dihydroxy-3-methylbutanoate => 3-methyl-2-oxobutanoate + H2O  (cytosol)
   Genes: 469008.4.4440.peg

4. 3-methyl-2-oxobutanoate synthase, EC 2.3.3.13, 4.1.3.12
   3-Carboxy-3-hydroxy-4-methylpentanoate + CoA + H+ <=> 3-methyl-2-oxobutanoate + Acetyl-CoA + H2O  (cytosol)
   Genes: 469008.4.3663.peg

5. Valine Transaminase, EC 2.6.1.42, 2.6.1.6
   2-Oxoglutarate + L-valine <=> 3-methyl-2-oxobutanoate + L-glutamate  (cytosol)
   Genes: 469008.4.4441_18.peg

6. Valine-pyruvate aminotransferase, reversible, EC 2.6.1.66
   Pyruvate + L-valine <=> 3-methyl-2-oxobutanoate + L-alanine  (cytosol)
   Genes: 469008.4.168.peg

7. Isoleucine Transaminase, EC 2.6.1.42
   2-Oxoglutarate + L-isoleucine <=> 3-methyl-2-oxopentanoate + L-glutamate  (cytosol)
   Genes: 469008.4.4441_18.peg

8. 2-oxoisovalerate dehydrogenase (acylating; 3-methyl-2-oxopentanoate), EC 1.2.1.25
   3-methyl-2-oxopentanoate + CoA + NAD+ => 2-methylbutanoyl-CoA(4-) + CO2 + NADH  (cytosol)

9. (S)-2-methylbutanoyl-CoA:oxygen 2,3-oxidoreductase, EC 1.3.8.1
   2 2-methylbutanoyl-CoA(4-) + O2 => 2 2-methylcrotonoyl-CoA(4-) + 2 H2O  (cytosol)
   Genes: B21_RS01140

10. Leucine Transaminase, EC 2.6.1.42, 2.6.1.6, 2.6.1.67
   2-Oxoglutarate + L-leucine <=> 4-methyl-2-oxopentanoate + L-glutamate  (cytosol)
   Genes: 469008.4.4441_18.peg

11. 2-oxoisovalerate dehydrogenase (acylating; 4-methyl-2-oxopentaoate), EC 1.2.1.25
   4-methyl-2-oxopentanoate + CoA + NAD+ <=> CO2 + Isovaleryl-CoA + NADH  (cytosol)

12. 3 hydroxyisobutyrate dehydrogenase, EC 1.1.1.31
   3-hydroxy-2-methylpropanoate + NAD+ => 2-methyl-3-oxopropanoate + H+ + NADH  (cytosol)
   Genes: B21_RS11740 or B21_RS19545

13. (2R,3S)-3-methylmalate:NAD+ oxidoreductase
   D-erythro-3-Methylmalate + NAD+ => 2-Oxobutanoate + CO2 + NADH  (cytosol)
   Genes: 469008.4.3664.peg

14. (S)-2-Aceto-2-hydroxybutanoate pyruvate-lyase (carboxylating), EC 2.2.1.6
   2-Oxobutanoate + Hydroxy ethyl Thiamin diphosphate <=> (S)-2-Aceto-2-hydroxybutanoate + Thiamine diphosphate  (cytosol)
   Genes: 469008.4.34_6.peg or 469008.4.35_7.peg or 469008.4.3659_7.peg or 469008.4.3660_6.peg or 469008.4.4442_7.peg or 469008.4.4443_6.peg

15. (S)-2-Aceto-2-hydroxybutanoate isomerase, EC 1.1.1.86, 5.4.99.3
   (S)-2-Aceto-2-hydroxybutanoate <=> (R)-3-Hydroxy-3-methyl-2-oxopentanoate  (cytosol)
   Genes: (WP_000024939.1 or B21_RS19095) or (WP_000024939.1 or B21_RS19095)

16. (R)-2,3-Dihydroxy-3-methylpentanoate:NADP+ oxidoreductase, EC 1.1.1.86
   (R)-2,3-Dihydroxy-3-methylpentanoate + NADP+ <=> (R)-3-Hydroxy-3-methyl-2-oxopentanoate + H+ + NADPH  (cytosol)
   Genes: (WP_000024939.1 or B21_RS19095) or (WP_000024939.1 or B21_RS19095)

17. ketol-acid reductoisomerase (2-Acetolactate), EC 1.1.1.86
   (S)-2-Aceto-2-hydroxybutanoate + H+ + NADPH <=> (R)-2,3-Dihydroxy-3-methylpentanoate + NADP+  (cytosol)
   Genes: 469008.4.4437.peg

18. Dihydroxy-acid dehydratase (2,3-dihydroxy-3-methylpentanoate), EC 4.2.1.9
   (R)-2,3-Dihydroxy-3-methylpentanoate => 3-methyl-2-oxopentanoate + H2O  (cytosol)
   Genes: 469008.4.4440.peg

19. pyruvatethiamin diphosphate acetaldehydetransferase, EC 2.2.1.6
   H+ + Pyruvate + Thiamine diphosphate => CO2 + Hydroxy ethyl Thiamin diphosphate  (cytosol)
   Genes: ((B21_RS00410 or B21_RS19065 or B21_RS18550) and (B21_RS00415 or B21_RS19070 or B21_RS18545 or WP_001300383.1)) or (B21_RS00595 or WP_000003829.1) or WP_000751614.1

20. 2-Acetolactate pyruvate-lyase (carboxylating), EC 2.2.1.6
   (S)-2-Acetolactate + Thiamine diphosphate <=> Hydroxy ethyl Thiamin diphosphate + Pyruvate  (cytosol)
   Genes: 469008.4.34_6.peg or 469008.4.35_7.peg or 469008.4.3659_7.peg or 469008.4.3660_6.peg or 469008.4.4442_7.peg or 469008.4.4443_6.peg

21. acetolactate synthase, EC 2.2.1.6
   H+ + 2 Pyruvate => (S)-2-Acetolactate + CO2  (cytosol)
   Genes: WP_000751614.1

22. (S)-2-Acetolactate isomerase, EC 5.4.99.3, 1.1.1.86
   (S)-2-Acetolactate <=> 2-Oxo-3-hydroxyisovalerate  (cytosol)
   Genes: 469008.4.4437.peg

23. ketol-acid reductoisomerase (2,3-dihydroxy-3-methylbutanoate), EC 1.1.1.86
   (R)-2,3-Dihydroxy-3-methylbutanoate + NADP+ <=> 2-Oxo-3-hydroxyisovalerate + H+ + NADPH  (cytosol)
   Genes: 469008.4.4437.peg

24. ketol-acid reductoisomerase (2,3-dihydroxy-3-methylbutanoate), EC 1.1.1.86
   (R)-2,3-Dihydroxy-3-methylbutanoate + NADP+ <=> (S)-2-Acetolactate + H+ + NADPH  (cytosol)
   Genes: 469008.4.4437.peg

25. Lipoamide synthase, EC 1.2.4.1
   S-Acetyldihydrolipoamide + Thiamine diphosphate => Hydroxy ethyl Thiamin diphosphate + lipoamide  (cytosol)
   Genes: WP_000003829.1 or B21_RS00595

26. 3-isopropylmalate dehydrogenase (EC 1.1.1.85)
   3-Carboxy-2-hydroxy-4-methylpentanoate + NAD+ <=> 3-Carboxy-4-methyl-2-oxopentanoate + H+ + NADH  (cytosol)
   Genes: 469008.4.3664.peg

27. 2-Oxo-4-methyl-3-carboxypentanoate decarboxylation, EC 1.1.1.85
   3-Carboxy-4-methyl-2-oxopentanoate + H+ => 4-methyl-2-oxopentanoate + CO2  (cytosol)

28. 3-isopropylmalate dehydratase, EC 4.2.1.33
   3-Carboxy-2-hydroxy-4-methylpentanoate <=> 2-Isopropylmaleate + H2O  (cytosol)
   Genes: 469008.4.3665_15.peg or 469008.4.3666_16.peg

29. 2-isopropylmalate hydratase, EC 4.2.1.33
   2-Isopropylmaleate + H2O <=> 3-Carboxy-3-hydroxy-4-methylpentanoate  (cytosol)
   Genes: 469008.4.3665_15.peg or 469008.4.3666_16.peg

30. 2-Methylacetyl-CoA thiolase, EC 2.3.1.16
   2-methylacetoacetyl-CoA(4-) + CoA => Acetyl-CoA + Propanoyl-CoA  (cytosol)
   Genes: WP_000438708.1 or B21_RS19540 or B21_RS11160 or B21_RS11745 or WP_000531952.1

31. Methylmalonyl Coenzyme A Decarboxylase, EC 4.1.1.9
   H+ + (S)-methylmalonyl-CoA(5-) => CO2 + Propanoyl-CoA  (cytosol)
   Genes: WP_000122080.1 or B21_RS14375

32. (2R,3S)-2-methylmalyl-CoA hydro-lyase (2-methylfumaryl-CoA-forming)
   L-erythro-3-Methylmalyl-CoA <=> H2O + H+ + Mesaconyl-CoA  (cytosol)
   Genes: B21_RS19545 or B21_RS11740

Genes: WP_000024939.1, B21_RS19095, 469008.4.3663.peg, 469008.4.34_6.peg, 469008.4.35_7.peg, 469008.4.3659_7.peg, 469008.4.3660_6.peg, 469008.4.4442_7.peg, 469008.4.4443_6.peg, WP_000751614.1, B21_RS00410, B21_RS19065, B21_RS18550, B21_RS00415, B21_RS19070, B21_RS18545, WP_001300383.1, B21_RS00595, WP_000003829.1, B21_RS01140, 469008.4.4437.peg, B21_RS11370, 469008.4.4440.peg, B21_RS11740, B21_RS19545, 469008.4.4441_18.peg, 469008.4.3664.peg, 469008.4.3665_15.peg, 469008.4.3666_16.peg, WP_000438708.1, B21_RS19540, B21_RS11160, B21_RS11745, WP_000531952.1, WP_000122080.1, B21_RS14375, 469008.4.168.peg

Subsystem: Valine, leucine, and isoleucine metabolism